One subsystem of Lactobacillus ruminis ATCC 25644 (Tjmoutinho/Lactobacillus), a genome-scale metabolic model of Ligilactobacillus ruminis ATCC 25644: 5 reactions and 3 genes.
The model file names no subsystems; reactions are grouped by the subsystem or pathway that their identifiers have in BiGG, VMH, KEGG or MetaCyc, so a group may be only a fragment of its pathway.

- ABEE + 2-Amino-4-hydroxy-6-hydroxymethyl-7-8-dihydropteridinediphosphate => PPi + H+ + Dihydropteroate in the cytosol. 2-amino-4-hydroxy-6-hydroxymethyl-7,8-dihydropteridine-diphosphate:4-aminobenzoate 2-amino-4-hydroxydihydropteridine-6-methenyltransferase (EC 2.5.1.15), encoded by 525362_._12_._peg_._1370.
- ABEE + 6-hydroxymethyl dihydropterin <=> H2O + Dihydropteroate in the cytosol. 2-amino-4-hydroxy-6-hydroxymethyl-7,8-dihydropteridine:4-aminobenzoate 2-amino-4-hydroxydihydropteridine-6-methenyltransferase (EC 2.5.1.15), encoded by 525362_._12_._peg_._1370.
- ATP + L-Glutamate + Dihydropteroate => ADP + Phosphate + H+ + Dihydrofolate in the cytosol. 7,8-dihydropteroate:L-glutamate ligase (ADP-forming) (EC 6.3.2.12, 6.3.2.17), encoded by 525362_._12_._peg_._258 and 525362_._12_._peg_._258.
- L-Glutamine + Chorismate <=> L-Glutamate + ADC in the cytosol. chorismate:L-glutamine aminotransferase (EC 2.6.1.85), encoded by 525362_._12_._peg_._873.
- ATP + L-Glutamate + Tetrahydrofolate => ADP + Phosphate + H+ + THF-L-glutamate in the cytosol. Tetrahydrofolate:L-glutamate gamma-ligase (ADP-forming) (EC 6.3.2.17), encoded by 525362_._12_._peg_._258 and 525362_._12_._peg_._258.

Subsystem: Folate biosynthesis